Metabolic pathways - Cereibacter sphaeroides KD131 (part 5 of 8)
KEGG pathway rsk01100
Organism: Cereibacter sphaeroides KD131 (Prokaryotes > Bacteria > Alphaproteobacteria > Cereibacter)
The steps and any description are KEGG's general ones. This genome's genes are matched to them by orthology.

Isoleucine biosynthesis, pyruvate => 2-oxobutanoate (module M00535, partly present):
(3) 2-Methylmaleate <=> D-erythro-3-Methylmalate. 2-Methylmaleate + H2O <=> D-erythro-3-Methylmalate (R03898, EC 4.2.1.35). Catalysed by 3-isopropylmalate/(R)-2-methylmalate dehydratase large subunit: RSKD131_2235; 3-isopropylmalate/(R)-2-methylmalate dehydratase small subunit: RSKD131_2233.
(4) D-erythro-3-Methylmalate <=> 2-Oxobutanoate. 2-Oxobutanoate + CO2 + NADH + H+ <=> D-erythro-3-Methylmalate + NAD+ (R00994, EC 1.1.1.85). Catalysed by 3-isopropylmalate dehydrogenase: RSKD131_2230.

UDP-MurNAc biosynthesis, anhMurNAc => UDP-MurNAc (module M00996, partly present):
(1) 1,6-Anhydro-N-acetyl-beta-muramate <=> N-Acetylmuramic acid 6-phosphate. ATP + 1,6-Anhydro-N-acetyl-beta-muramate + H2O <=> ADP + N-Acetylmuramic acid 6-phosphate (R12755, EC 2.7.1.170). Catalysed by anhydro-N-acetylmuramic acid kinase: RSKD131_0808.
(2) N-Acetylmuramic acid 6-phosphate <=> N-Acetylmuramate. Reaction R11785. No gene is listed for this step.
(3) N-Acetylmuramate <=> N-Acetylmuramic acid alpha-1-phosphate. N-Acetylmuramate + ATP <=> N-Acetylmuramic acid alpha-1-phosphate + ADP (R11024, EC 2.7.1.221). Catalysed by N-acetylmuramate 1-kinase: RSKD131_2917.
(4) N-Acetylmuramic acid alpha-1-phosphate <=> UDP-N-acetylmuramate. N-Acetylmuramic acid alpha-1-phosphate + UTP <=> UDP-N-acetylmuramate + Diphosphate (R11025, EC 2.7.7.99). Catalysed by N-acetyl-alpha-D-muramate 1-phosphate uridylyltransferase: RSKD131_2918.

CMP-KDO biosynthesis, ribulose-5P => CMP-KDO (module M00063, partly present):
(1) D-Ribulose 5-phosphate <=> D-Arabinose 5-phosphate. D-Arabinose 5-phosphate <=> D-Ribulose 5-phosphate (R01530, EC 5.3.1.13). Catalysed by arabinose-5-phosphate isomerase: RSKD131_2549.
(2) D-Arabinose 5-phosphate <=> 3-Deoxy-D-manno-octulosonate 8-phosphate. Reaction R03254. No gene is listed for this step.
(3) 3-Deoxy-D-manno-octulosonate 8-phosphate <=> 3-Deoxy-D-manno-octulosonate. Reaction R03350. No gene is listed for this step.
(4) 3-Deoxy-D-manno-octulosonate <=> CMP-3-deoxy-D-manno-octulosonate. CTP + 3-Deoxy-D-manno-octulosonate <=> Diphosphate + CMP-3-deoxy-D-manno-octulosonate (R03351, EC 2.7.7.38). Catalysed by 3-deoxy-manno-octulosonate cytidylyltransferase (CMP-KDO synthetase): RSKD131_2556.

Galactose degradation, Leloir pathway, galactose => alpha-D-glucose-1P (module M00632, partly present):
(1) D-Galactose <=> alpha-D-Galactose (R10619, EC 5.1.3.3). Catalysed by aldose 1-epimerase: RSKD131_3739.
(2) alpha-D-Galactose <=> alpha-D-Galactose 1-phosphate. Reaction R01092. No gene is listed for this step.
(3) alpha-D-Galactose 1-phosphate + UDP-glucose <=> UDP-alpha-D-galactose + D-Glucose 1-phosphate. Reaction R00955. No gene is listed for this step.
(4) UDP-alpha-D-galactose <=> UDP-glucose. UDP-glucose <=> UDP-alpha-D-galactose (R00291, EC 5.1.3.2). Catalysed by UDP-glucose 4-epimerase: RSKD131_2009, RSKD131_4425.

Glycogen degradation, glycogen => glucose-6P (module M00855, partly present):
(1) Starch <=> D-Glucose 1-phosphate. Starch + Orthophosphate <=> Amylose + D-Glucose 1-phosphate (R02111, EC 2.4.1.1). Catalysed by glycogen phosphorylase: RSKD131_1204; 4-alpha-glucanotransferase: RSKD131_0765.
(2) D-Glucose 1-phosphate <=> D-Glucose 6-phosphate (R08639, EC 5.4.2.2). Catalysed by phosphoglucomutase: RSKD131_1199.

Dimethylsulfoniopropionate (DMSP) degradation, demethylation pathway, DMSP => methanethiol (module M00990, partly present):
(1) S,S-Dimethyl-beta-propiothetin <=> 3-(Methylthio)propanoate. Reaction R10333. No gene is listed for this step.
(2) 3-(Methylthio)propanoate <=> 3-(Methylthio)propanoyl-CoA. ATP + 3-(Methylthio)propanoate + CoA <=> AMP + Diphosphate + 3-(Methylthio)propanoyl-CoA (R10820, EC 6.2.1.44). Catalysed by 3-(methylthio)propionyl---CoA ligase: RSKD131_3001.
(3) 3-(Methylthio)propanoyl-CoA <=> 3-(Methylthio)acryloyl-CoA. 3-(Methylthio)propanoyl-CoA + Acceptor <=> 3-(Methylthio)acryloyl-CoA + Reduced acceptor (R11130, EC 1.3.99.41). Catalysed by 3-(methylsulfanyl)propanoyl-CoA dehydrogenase: RSKD131_0515, RSKD131_2101.
(4) 3-(Methylthio)acryloyl-CoA <=> Methanethiol + Acetaldehyde. Reaction R10936. No gene is listed for this step.

Sulfoquinovose degradation, sulfoglycolytic Embden-Meyerhof pathway, beta-sulfoquinovose => (S)-DHPS (module M01049, partly present):
(1) 6-Sulfo-beta-D-quinovose <=> 6-Deoxy-6-sulfo-D-fructose. Reaction R10765. No gene is listed for this step.
(2) 6-Deoxy-6-sulfo-D-fructose <=> 6-Deoxy-6-sulfo-D-fructose 1-phosphate. ATP + 6-Deoxy-6-sulfo-D-fructose <=> ADP + 6-Deoxy-6-sulfo-D-fructose 1-phosphate (R10970, EC 2.7.1.184). Catalysed by sulfofructose kinase: RSKD131_4376.
(3) 6-Deoxy-6-sulfo-D-fructose 1-phosphate <=> (2S)-3-Sulfolactaldehyde. 6-Deoxy-6-sulfo-D-fructose 1-phosphate <=> Glycerone phosphate + (2S)-3-Sulfolactaldehyde (R10760, EC 4.1.2.57). Catalysed by sulfofructosephosphate aldolase: RSKD131_4375.
(4) (2S)-3-Sulfolactaldehyde <=> (2S)-2,3-Dihydroxypropane-1-sulfonate. Reaction R10719. No gene is listed for this step.

Further reactions:
  trans-Hexadec-2-enoyl-CoA <=> (S)-3-Hydroxyhexadecanoyl-CoA. (S)-3-Hydroxyhexadecanoyl-CoA <=> trans-Hexadec-2-enoyl-CoA + H2O (R04738, EC 4.2.1.17). Catalysed by 3-hydroxyacyl-CoA dehydrogenase / enoyl-CoA hydratase / 3-hydroxybutyryl-CoA epimerase: RSKD131_0512.
  (S)-3-Hydroxyhexadecanoyl-CoA <=> 3-Oxopalmitoyl-CoA. (S)-3-Hydroxyhexadecanoyl-CoA + NAD+ <=> 3-Oxopalmitoyl-CoA + NADH + H+ (R04737, EC 1.1.1.35). Catalysed by 3-hydroxyacyl-CoA dehydrogenase / enoyl-CoA hydratase / 3-hydroxybutyryl-CoA epimerase: RSKD131_0512; 3-hydroxyacyl-CoA dehydrogenase: RSKD131_3703.
  trans-Tetradec-2-enoyl-CoA <=> (S)-3-Hydroxytetradecanoyl-CoA. (S)-3-Hydroxytetradecanoyl-CoA <=> trans-Tetradec-2-enoyl-CoA + H2O (R04740, EC 4.2.1.17). Catalysed by 3-hydroxyacyl-CoA dehydrogenase / enoyl-CoA hydratase / 3-hydroxybutyryl-CoA epimerase: RSKD131_0512.
  (S)-3-Hydroxytetradecanoyl-CoA <=> 3-Oxotetradecanoyl-CoA. (S)-3-Hydroxytetradecanoyl-CoA + NAD+ <=> 3-Oxotetradecanoyl-CoA + NADH (R04739, EC 1.1.1.35). Catalysed by 3-hydroxyacyl-CoA dehydrogenase / enoyl-CoA hydratase / 3-hydroxybutyryl-CoA epimerase: RSKD131_0512; 3-hydroxyacyl-CoA dehydrogenase: RSKD131_3703.
  2-trans-Dodecenoyl-CoA <=> (S)-3-Hydroxydodecanoyl-CoA. (S)-3-Hydroxydodecanoyl-CoA <=> 2-trans-Dodecenoyl-CoA + H2O (R04170, EC 4.2.1.17). Catalysed by 3-hydroxyacyl-CoA dehydrogenase / enoyl-CoA hydratase / 3-hydroxybutyryl-CoA epimerase: RSKD131_0512.
  (S)-3-Hydroxydodecanoyl-CoA <=> 3-Oxododecanoyl-CoA. (S)-3-Hydroxydodecanoyl-CoA + NAD+ <=> 3-Oxododecanoyl-CoA + NADH + H+ (R04741, EC 1.1.1.35). Catalysed by 3-hydroxyacyl-CoA dehydrogenase / enoyl-CoA hydratase / 3-hydroxybutyryl-CoA epimerase: RSKD131_0512; 3-hydroxyacyl-CoA dehydrogenase: RSKD131_3703.
  trans-Dec-2-enoyl-CoA <=> (S)-Hydroxydecanoyl-CoA. (S)-Hydroxydecanoyl-CoA <=> trans-Dec-2-enoyl-CoA + H2O (R04744, EC 4.2.1.17). Catalysed by 3-hydroxyacyl-CoA dehydrogenase / enoyl-CoA hydratase / 3-hydroxybutyryl-CoA epimerase: RSKD131_0512.
  (S)-Hydroxydecanoyl-CoA <=> 3-Oxodecanoyl-CoA. (S)-Hydroxydecanoyl-CoA + NAD+ <=> 3-Oxodecanoyl-CoA + NADH + H+ (R04743, EC 1.1.1.35). Catalysed by 3-hydroxyacyl-CoA dehydrogenase: RSKD131_3703.
  trans-Oct-2-enoyl-CoA <=> (S)-3-Hydroxyoctanoyl-CoA. (S)-3-Hydroxyoctanoyl-CoA <=> trans-Oct-2-enoyl-CoA + H2O (R04746, EC 4.2.1.17). Catalysed by 3-hydroxyacyl-CoA dehydrogenase / enoyl-CoA hydratase / 3-hydroxybutyryl-CoA epimerase: RSKD131_0512.
  (S)-3-Hydroxyoctanoyl-CoA <=> 3-Oxooctanoyl-CoA. (S)-3-Hydroxyoctanoyl-CoA + NAD+ <=> 3-Oxooctanoyl-CoA + NADH + H+ (R04745, EC 1.1.1.35). Catalysed by 3-hydroxyacyl-CoA dehydrogenase / enoyl-CoA hydratase / 3-hydroxybutyryl-CoA epimerase: RSKD131_0512; 3-hydroxyacyl-CoA dehydrogenase: RSKD131_3703.
  trans-Hex-2-enoyl-CoA <=> (S)-Hydroxyhexanoyl-CoA. (S)-Hydroxyhexanoyl-CoA <=> trans-Hex-2-enoyl-CoA + H2O (R04749, EC 4.2.1.17). Catalysed by 3-hydroxyacyl-CoA dehydrogenase / enoyl-CoA hydratase / 3-hydroxybutyryl-CoA epimerase: RSKD131_0512.
  (S)-Hydroxyhexanoyl-CoA <=> 3-Oxohexanoyl-CoA. (S)-Hydroxyhexanoyl-CoA + NAD+ <=> 3-Oxohexanoyl-CoA + NADH + H+ (R04748, EC 1.1.1.35). Catalysed by 3-hydroxyacyl-CoA dehydrogenase / enoyl-CoA hydratase / 3-hydroxybutyryl-CoA epimerase: RSKD131_0512; 3-hydroxyacyl-CoA dehydrogenase: RSKD131_3703.
  3-Oxohexanoyl-CoA <=> Butanoyl-CoA + Acetyl-CoA. Acetyl-CoA + Butanoyl-CoA <=> CoA + 3-Oxohexanoyl-CoA (R01177, EC 2.3.1.9). Catalysed by acetyl-CoA C-acetyltransferase: RSKD131_0513, RSKD131_2104, RSKD131_2752, RSKD131_3358.
  Crotonoyl-CoA <=> (S)-3-Hydroxybutanoyl-CoA. (S)-3-Hydroxybutanoyl-CoA <=> Crotonoyl-CoA + H2O (R03026, EC 4.2.1.150, 4.2.1.17). Catalysed by short-chain-enoyl-CoA hydratase: RSKD131_2740; 3-hydroxyacyl-CoA dehydrogenase / enoyl-CoA hydratase / 3-hydroxybutyryl-CoA epimerase: RSKD131_0512.
  (S)-3-Hydroxybutanoyl-CoA <=> Acetoacetyl-CoA. (S)-3-Hydroxybutanoyl-CoA + NAD+ <=> Acetoacetyl-CoA + NADH + H+ (R01975, EC 1.1.1.35). Catalysed by 3-hydroxyacyl-CoA dehydrogenase / enoyl-CoA hydratase / 3-hydroxybutyryl-CoA epimerase: RSKD131_0512; 3-hydroxyacyl-CoA dehydrogenase: RSKD131_3703.
  (25R)-3alpha,7alpha,12alpha-Trihydroxy-5beta-cholestan-26-oyl-CoA <=> (25S)-3alpha,7alpha,12alpha-Trihydroxy-5beta-cholestan-26-oyl-CoA (R08734, EC 5.1.99.4). Catalysed by alpha-methylacyl-CoA racemase: RSKD131_3355.
  (25R)-3alpha,7alpha-Dihydroxy-5beta-cholestanoyl-CoA <=> (25S)-3alpha,7alpha-Dihydroxy-5beta-cholestanoyl-CoA (R08739, EC 5.1.99.4). Catalysed by alpha-methylacyl-CoA racemase: RSKD131_3355.
  Catechol <=> 2-Hydroxymuconate semialdehyde. Catechol + Oxygen <=> 2-Hydroxymuconate semialdehyde (R00816, EC 1.13.11.2). Catalysed by catechol 2,3-dioxygenase: RSKD131_0533.
  4-Methylcatechol <=> 2-Hydroxy-5-methyl-cis,cis-muconic semialdehyde. 4-Methylcatechol + Oxygen <=> 2-Hydroxy-5-methyl-cis,cis-muconic semialdehyde (R05295, EC 1.13.11.2). Catalysed by catechol 2,3-dioxygenase: RSKD131_0533.
  L-Tyrosine <=> 4-Coumarate. L-Tyrosine <=> 4-Coumarate + Ammonia (R00737, EC 4.3.1.23). Catalysed by tyrosine ammonia-lyase: RSKD131_3741.
  Pyruvate <=> Oxaloacetate. ATP + Pyruvate + HCO3- <=> ADP + Orthophosphate + Oxaloacetate (R00344, EC 6.4.1.1). Catalysed by pyruvate carboxylase: RSKD131_0398.
  2-Oxoglutarate + Acetyl-CoA <=> (R)-2-Hydroxybutane-1,2,4-tricarboxylate. Acetyl-CoA + H2O + 2-Oxoglutarate <=> (R)-2-Hydroxybutane-1,2,4-tricarboxylate + CoA (R00271, EC 2.3.3.14). Catalysed by homocitrate synthase NifV: RSKD131_1864.
  2-Oxoglutarate <=> L-Glutamate. L-Glutamate + NADP+ + H2O <=> 2-Oxoglutarate + Ammonia + NADPH + H+ (R00248, EC 1.4.1.13, 1.4.1.3). Catalysed by glutamate dehydrogenase (NAD(P)+): RSKD131_1727; glutamate synthase (NADPH) large chain: RSKD131_2542; glutamate synthase (NADPH) small chain: RSKD131_2545.
  5'-Methylthioadenosine <=> S-Methyl-5-thio-D-ribose 1-phosphate. 5'-Methylthioadenosine + Orthophosphate <=> Adenine + S-Methyl-5-thio-D-ribose 1-phosphate (R01402, EC 2.4.2.28). Catalysed by 5'-methylthioadenosine phosphorylase: RSKD131_0144; purine-nucleoside/S-methyl-5'-thioadenosine phosphorylase / adenosine deaminase: RSKD131_2976.
  S-Methyl-5-thio-D-ribose 1-phosphate <=> S-Methyl-5-thio-D-ribulose 1-phosphate (R04420, EC 5.3.1.23). Catalysed by methylthioribose-1-phosphate isomerase: RSKD131_0702.
  4-Methylthio-2-oxobutanoic acid <=> L-Methionine. 4-Methylthio-2-oxobutanoic acid + L-Glutamate <=> L-Methionine + 2-Oxoglutarate (R07396, EC 2.6.1.57). Catalysed by aromatic-amino-acid transaminase: RSKD131_2257.
  trans-Anhydromevalonate 5-phosphate <=> Isopentenyl phosphate. trans-Anhydromevalonate 5-phosphate <=> Isopentenyl phosphate + CO2 (R12895, EC 4.1.1.126). Catalysed by flavin prenyltransferase: RSKD131_1800.
  5-Oxopentanoate <=> Glutarate. 5-Oxopentanoate + NAD+ + H2O <=> Glutarate + NADH + H+ (R02401, EC 1.2.1.20). Catalysed by succinate-semialdehyde dehydrogenase / glutarate-semialdehyde dehydrogenase: RSKD131_2404, RSKD131_4373.
  (S)-2-Hydroxyglutarate <=> 2-Oxoglutarate. (S)-2-Hydroxyglutarate + Quinone <=> 2-Oxoglutarate + Hydroquinone (R12217, EC 1.1.5.13). Catalysed by (S)-2-hydroxyglutarate dehydrogenase: RSKD131_1801.
  Glutarate <=> Glutaryl-CoA. Glutarate + Succinyl-CoA <=> Glutaryl-CoA + Succinate (R13035, EC 2.8.3.-). Catalysed by glutaryl-CoA transferase: RSKD131_2854.
  Glutaryl-CoA <=> Crotonoyl-CoA. Glutaryl-CoA + Electron-transferring flavoprotein <=> Crotonoyl-CoA + Reduced electron-transferring flavoprotein + CO2 (R02488, EC 1.3.8.6). Catalysed by glutaryl-CoA dehydrogenase: RSKD131_2695.
  L-2-Aminoadipate 6-semialdehyde <=> L-2-Aminoadipate (R13037). Catalysed by L-aminoadipate-semialdehyde dehydrogenase: RSKD131_2692.
  D-Glycerate <=> 2-Phospho-D-glycerate. D-Glycerate + ATP <=> 2-Phospho-D-glycerate + ADP (R08572, EC 2.7.1.165). Catalysed by glycerate 2-kinase: RSKD131_3245.
  N6-(L-1,3-Dicarboxypropyl)-L-lysine <=> L-Lysine. N6-(L-1,3-Dicarboxypropyl)-L-lysine + NAD+ + H2O <=> L-Lysine + 2-Oxoglutarate + NADH + H+ (R00715, EC 1.5.1.7). Catalysed by saccharopine dehydrogenase (NAD+, L-lysine forming): RSKD131_2484.
  D-Ribulose 1-phosphate <=> Glycerone phosphate. D-Ribulose 1-phosphate <=> Glycerone phosphate + Glycolaldehyde (R12696, EC 4.1.2.17). Catalysed by L-fuculose-phosphate aldolase: RSKD131_0676, RSKD131_1808, RSKD131_4357.
  4-Amino-5-hydroxymethyl-2-methylpyrimidine diphosphate + 2-(2-Carboxy-4-methylthiazol-5-yl)ethyl phosphate <=> Thiamin monophosphate. 4-Amino-5-hydroxymethyl-2-methylpyrimidine diphosphate + 2-(2-Carboxy-4-methylthiazol-5-yl)ethyl phosphate <=> Thiamin monophosphate + Diphosphate + CO2 (R10712, EC 2.5.1.3). Catalysed by thiamine-phosphate pyrophosphorylase: RSKD131_2005, RSKD131_3154.
  Demethylmenaquinol <=> Menaquinol. Demethylmenaquinol + S-Adenosyl-L-methionine <=> Menaquinol + S-Adenosyl-L-homocysteine (R09736, EC 2.1.1.163). Catalysed by demethylmenaquinone methyltransferase / 2-methoxy-6-polyprenyl-1,4-benzoquinol methylase: RSKD131_2738.
  2-Polyprenyl-6-methoxyphenol <=> 2-Methoxy-6-all-trans-polyprenyl-1,4-benzoquinol. 2-Polyprenyl-6-methoxyphenol + Oxygen <=> 2-Methoxy-6-all-trans-polyprenyl-1,4-benzoquinol + H2O (R12658, EC 1.14.13.-). Catalysed by 2-octaprenyl-6-methoxyphenol hydroxylase: RSKD131_0179, RSKD131_2884.
  D-Xylulose <=> D-Xylulose 5-phosphate. ATP + D-Xylulose <=> ADP + D-Xylulose 5-phosphate (R01639, EC 2.7.1.17). Catalysed by xylulokinase: RSKD131_2574.
  trans-Cinnamate <=> cis-3-(3-Carboxyethenyl)-3,5-cyclohexadiene-1,2-diol. trans-Cinnamate + Oxygen + NADH + H+ <=> cis-3-(3-Carboxyethenyl)-3,5-cyclohexadiene-1,2-diol + NAD+ (R06783, EC 1.14.12.19). Catalysed by 3-phenylpropionate/trans-cinnamate dioxygenase ferredoxin reductase component: RSKD131_2272.
  2-(1,2-Epoxy-1,2-dihydrophenyl)acetyl-CoA <=> 2-Oxepin-2(3H)-ylideneacetyl-CoA (R09837, EC 5.3.3.18). Catalysed by 2-(1,2-epoxy-1,2-dihydrophenyl)acetyl-CoA isomerase: RSKD131_0946.
  3-Oxo-5,6-dehydrosuberyl-CoA <=> 5-Carboxy-2-pentenoyl-CoA. 3-Oxo-5,6-dehydrosuberyl-CoA + CoA <=> 5-Carboxy-2-pentenoyl-CoA + Acetyl-CoA (R09839, EC 2.3.1.223). Catalysed by 2-(1,2-epoxy-1,2-dihydrophenyl)acetyl-CoA isomerase: RSKD131_0946.
  5-Carboxy-2-pentenoyl-CoA <=> (3S)-3-Hydroxyadipyl-CoA. 5-Carboxy-2-pentenoyl-CoA + H2O <=> (3S)-3-Hydroxyadipyl-CoA (R06942, EC 4.2.1.17). Catalysed by 3-hydroxyacyl-CoA dehydrogenase / enoyl-CoA hydratase / 3-hydroxybutyryl-CoA epimerase: RSKD131_0512.
  (3S)-3-Hydroxyadipyl-CoA <=> 3-Oxoadipyl-CoA. (3S)-3-Hydroxyadipyl-CoA + NAD+ <=> 3-Oxoadipyl-CoA + NADH + H+ (R06941, EC 1.1.1.157, 1.1.1.35). Catalysed by 3-hydroxybutyryl-CoA dehydrogenase: RSKD131_3108; 3-hydroxyacyl-CoA dehydrogenase / enoyl-CoA hydratase / 3-hydroxybutyryl-CoA epimerase: RSKD131_0512.
  Coproporphyrin III <=> Fe-coproporphyrin III. Fe-coproporphyrin III + 2 H+ <=> Coproporphyrin III + Fe2+ (R11329, EC 4.99.1.9). Catalysed by protoporphyrin/coproporphyrin ferrochelatase: RSKD131_2594.
  L-Formylkynurenine <=> L-Kynurenine. L-Formylkynurenine + H2O <=> Formate + L-Kynurenine (R01959, EC 3.5.1.9). Catalysed by arylformamidase: RSKD131_2403.
  3-Hydroxy-L-kynurenine <=> 3-Hydroxyanthranilate. 3-Hydroxy-L-kynurenine + H2O <=> 3-Hydroxyanthranilate + L-Alanine (R02668, EC 3.7.1.3). Catalysed by kynureninase: RSKD131_1566.
  Glycine <=> Iminoglycine. Glycine + Oxygen <=> Iminoglycine + Hydrogen peroxide (R07463, EC 1.4.3.19). Catalysed by glycine oxidase: RSKD131_2252.
  (Z)-But-2-ene-1,2,3-tricarboxylate <=> (2S,3R)-3-Hydroxybutane-1,2,3-tricarboxylate. (2S,3R)-3-Hydroxybutane-1,2,3-tricarboxylate <=> (Z)-But-2-ene-1,2,3-tricarboxylate + H2O (R04425, EC 4.2.1.99). Catalysed by aconitate hydratase A / 2-methylisocitrate dehydratase: RSKD131_0109.
  Oxaloacetate <=> Phosphoenolpyruvate. ATP + Oxaloacetate <=> ADP + Phosphoenolpyruvate + CO2 (R00341, EC 4.1.1.49). Catalysed by phosphoenolpyruvate carboxykinase (ATP): RSKD131_3080.
  L-Galactose <=> L-Galactono-1,4-lactone. L-Galactose + NAD+ <=> L-Galactono-1,4-lactone + NADH + H+ (R07675, EC 1.1.1.122). Catalysed by D-threo-aldose 1-dehydrogenase: RSKD131_1680.
  Oxaloacetate <=> L-Aspartate. L-Aspartate + 2-Oxoglutarate <=> Oxaloacetate + L-Glutamate (R00355, EC 2.6.1.1). Catalysed by aspartate aminotransferase: RSKD131_2126, RSKD131_3605.
  Glycine <=> 5-Aminolevulinate. Succinyl-CoA + Glycine <=> 5-Aminolevulinate + CoA + CO2 (R00830, EC 2.3.1.37). Catalysed by 5-aminolevulinate synthase: RSKD131_1307, RSKD131_3169.
  N-Acetyl-L-citrulline <=> L-Citrulline. N-Acetyl-L-citrulline + H2O <=> Acetate + L-Citrulline (R09107, EC 3.5.1.16). Catalysed by acetylornithine deacetylase: RSKD131_1560.
  Anthraniloyl-CoA <=> 2-Methylquinolin-4-ol. Anthraniloyl-CoA + 2 Malonyl-CoA <=> 2-Methylquinolin-4-ol + 3 CO2 + 3 CoA (R12049, EC 2.3.1.-). Catalysed by acyl carrier protein: RSKD131_0778, RSKD131_1082, RSKD131_2926.
  Indoleglycerol phosphate <=> Indole. Indoleglycerol phosphate <=> Indole + D-Glyceraldehyde 3-phosphate (R02340, EC 4.2.1.20). Catalysed by tryptophan synthase alpha chain: RSKD131_2198; tryptophan synthase beta chain: RSKD131_3756; tryptophan synthase beta chain: RSKD131_2907.
  Acetate <=> Acetyl-CoA. ATP + Acetate + CoA <=> AMP + Diphosphate + Acetyl-CoA (R00235, EC 6.2.1.1). Catalysed by acetyl-CoA synthetase: RSKD131_1919.
  5,10-Methylenetetrahydrofolate <=> 5-Methyltetrahydrofolate. 5-Methyltetrahydrofolate + NAD+ <=> 5,10-Methylenetetrahydrofolate + NADH + H+ (R07168, EC 1.5.1.54). Catalysed by methylenetetrahydrofolate reductase (NADH): RSKD131_0482, RSKD131_1075, RSKD131_3910.
  2-trans,6-trans-Farnesal <=> Farnesoic acid. 2-trans,6-trans-Farnesal + NAD+ + H2O <=> Farnesoic acid + NADH + H+ (R08146, EC 1.2.1.3). Catalysed by aldehyde dehydrogenase (NAD+): RSKD131_0683, RSKD131_2692, RSKD131_2898, RSKD131_3975.
  (S)-Malate <=> Glyoxylate. (S)-Malate + CoA <=> Acetyl-CoA + H2O + Glyoxylate (R00472, EC 2.3.3.9). Catalysed by malate synthase: RSKD131_0281.
  Dethiobiotin <=> Biotin. Dethiobiotin + Sulfur donor + 2 S-Adenosyl-L-methionine + 2 e- + 2 H+ <=> Biotin + 2 L-Methionine + 2 5'-Deoxyadenosine (R01078, EC 2.8.1.6). Catalysed by biotin synthase: RSKD131_0234.
  5-Hydroxyisourate <=> 5-Hydroxy-2-oxo-4-ureido-2,5-dihydro-1H-imidazole-5-carboxylate. 5-Hydroxyisourate + H2O <=> 5-Hydroxy-2-oxo-4-ureido-2,5-dihydro-1H-imidazole-5-carboxylate (R06601, EC 3.5.2.17). Catalysed by 5-hydroxyisourate hydrolase: RSKD131_2952.
  (S)-Allantoin <=> Allantoate. (S)-Allantoin + H2O <=> Allantoate (R02425, EC 3.5.2.5). Catalysed by allantoinase: RSKD131_2950.
  L-Threonine <=> 2-Oxobutanoate. L-Threonine <=> 2-Oxobutanoate + Ammonia (R00996, EC 4.3.1.19). Catalysed by threonine dehydratase: RSKD131_0570, RSKD131_2609.
  Ammonia <=> L-Glutamine. ATP + L-Glutamate + Ammonia <=> ADP + Orthophosphate + L-Glutamine (R00253, EC 6.3.1.2). Catalysed by glutamine synthetase: RSKD131_0641, RSKD131_1485, RSKD131_1704, RSKD131_1706, RSKD131_2965.
  (2R)-3-Sulfolactate <=> 3-Sulfopyruvate. (2R)-3-Sulfolactate + NAD+ <=> 3-Sulfopyruvate + NADH + H+ (R07136, EC 1.1.1.37). Catalysed by malate dehydrogenase: RSKD131_2360.
  3-Oxopropanoate <=> Acetyl-CoA. 3-Oxopropanoate + CoA + NAD+ <=> Acetyl-CoA + CO2 + NADH + H+ (R00705, EC 1.2.1.18, 1.2.1.27). Catalysed by malonate-semialdehyde dehydrogenase (acetylating) / methylmalonate-semialdehyde dehydrogenase: RSKD131_1285, RSKD131_3871.
  3-Oxopropanoate <=> Acetyl-CoA. 3-Oxopropanoate + CoA + NADP+ <=> Acetyl-CoA + CO2 + NADPH + H+ (R00706, EC 1.2.1.18). Catalysed by malonate-semialdehyde dehydrogenase (acetylating) / methylmalonate-semialdehyde dehydrogenase: RSKD131_1285, RSKD131_3871.
  O-Phospho-L-homoserine <=> L-Threonine. O-Phospho-L-homoserine + H2O <=> L-Threonine + Orthophosphate (R01466, EC 4.2.3.1). Catalysed by threonine synthase: RSKD131_0138.
  Reduced FMN <=> FMN. Reduced FMN + NAD+ <=> FMN + NADH + H+ (R05705, EC 1.5.1.42). Catalysed by sulfoquinovose monooxygenase component: RSKD131_0919.
  2-Hydroxycyclohexane-1-carbonyl-CoA <=> 2-Oxocyclohexane-1-carbonyl-CoA. 2-Hydroxycyclohexane-1-carbonyl-CoA + NAD+ <=> 2-Oxocyclohexane-1-carbonyl-CoA + NADH + H+ (R05582, EC 1.1.1.-). Catalysed by 2-hydroxycyclohexanecarboxyl-CoA dehydrogenase: RSKD131_4467.
  Trimethylamine <=> 2-(Methylthio)ethanesulfonate. Trimethylamine + Coenzyme M <=> 2-(Methylthio)ethanesulfonate + Dimethylamine (R09124, EC 2.1.1.250). Catalysed by trimethylamine---corrinoid protein Co-methyltransferase: RSKD131_1154.
  Acetoacetate <=> (R)-3-Hydroxybutanoate. (R)-3-Hydroxybutanoate + NAD+ <=> Acetoacetate + NADH + H+ (R01361, EC 1.1.1.30). Catalysed by 3-hydroxybutyrate dehydrogenase: RSKD131_1100.
  1-Dephospho-KDO2-lipid A <=> 1-PEtN-KDO2-lipid A. Phosphatidylethanolamine + 1-Dephospho-KDO2-lipid A <=> Diacylglycerol + 1-PEtN-KDO2-lipid A (R12202, EC 2.7.8.43). Catalysed by lipid A ethanolaminephosphotransferase: RSKD131_3263.
  Uracil <=> (Z)-3-Ureidoacrylate peracid. Uracil + Reduced FMN + Oxygen <=> (Z)-3-Ureidoacrylate peracid + FMN (R09936, EC 1.14.99.46). Catalysed by flavin reductase: RSKD131_4331.
  3-Aminopropanal <=> beta-Alanine. 3-Aminopropanal + NAD+ + H2O <=> beta-Alanine + NADH + H+ (R00904, EC 1.2.1.3). Catalysed by aldehyde dehydrogenase (NAD+): RSKD131_0683, RSKD131_2692, RSKD131_2898, RSKD131_3975.
  D-Glucose 1-phosphate <=> CDP-glucose. CTP + D-Glucose 1-phosphate <=> Diphosphate + CDP-glucose (R00956, EC 2.7.7.33). Catalysed by glucose-1-phosphate cytidylyltransferase: RSKD131_2932.
  CDP-3,6-dideoxy-D-glucose <=> CDP-3,6-dideoxy-D-mannose (R04266, EC 5.1.3.10). Catalysed by CDP-paratose 2-epimerase: RSKD131_1853, RSKD131_4168.
  L-Histidine <=> Hercynine. L-Histidine + 3 S-Adenosyl-L-methionine + H+ <=> Hercynine + 3 S-Adenosyl-L-homocysteine (R01169, EC 2.1.1.44). Catalysed by L-histidine Nalpha-methyltransferase: RSKD131_3252.
  gamma-Carotene <=> 1'-Hydroxy-gamma-carotene. gamma-Carotene + H2O <=> 1'-Hydroxy-gamma-carotene (R07516, EC 4.2.1.131). Catalysed by carotenoid 1,2-hydratase: RSKD131_1594.
  1'-Hydroxy-1',2'-dihydro-beta,psi-caroten-4'-one <=> Thiothece-474. 1'-Hydroxy-1',2'-dihydro-beta,psi-caroten-4'-one + S-Adenosyl-L-methionine <=> Thiothece-474 + S-Adenosyl-L-homocysteine (R12753, EC 2.1.1.210). Catalysed by demethylspheroidene O-methyltransferase: RSKD131_1591.
  1D-myo-Inositol 3-phosphate <=> myo-Inositol. 1D-myo-Inositol 3-phosphate + H2O <=> myo-Inositol + Orthophosphate (R01187, EC 3.1.3.25). Catalysed by myo-inositol-1(or 4)-monophosphatase: RSKD131_0479, RSKD131_2008, RSKD131_2289.
  Agmatine <=> Putrescine. Agmatine + H2O <=> Putrescine + Urea (R01157, EC 3.5.3.11). Catalysed by agmatinase: RSKD131_1227.
  N4-Acetylaminobutanal <=> 4-Acetamidobutanoate. N4-Acetylaminobutanal + NAD+ + H2O <=> 4-Acetamidobutanoate + NADH + H+ (R05050, EC 1.2.1.3). Catalysed by aldehyde dehydrogenase (NAD+): RSKD131_0683, RSKD131_2692, RSKD131_2898, RSKD131_3975.
  gamma-L-Glutamylputrescine <=> gamma-Glutamyl-gamma-aminobutyraldehyde. gamma-L-Glutamylputrescine + H2O + Oxygen <=> gamma-Glutamyl-gamma-aminobutyraldehyde + Ammonia + Hydrogen peroxide (R07415, EC 1.4.3.-). Catalysed by gamma-glutamylputrescine oxidase: RSKD131_1707.
  Sulfate <=> Adenylyl sulfate. ATP + Sulfate <=> Diphosphate + Adenylyl sulfate (R00529, EC 2.7.7.4). Catalysed by sulfate adenylyltransferase: RSKD131_2973.
  3'-Phosphoadenylyl sulfate <=> Sulfite. Thioredoxin + 3'-Phosphoadenylyl sulfate <=> Thioredoxin disulfide + Sulfite + Adenosine 3',5'-bisphosphate (R02021, EC 1.8.4.8). Catalysed by phosphoadenosine phosphosulfate reductase: RSKD131_0253.
  Sulfite <=> Hydrogen sulfide. Hydrogen sulfide + 3 NADP+ + 3 H2O <=> Sulfite + 3 NADPH + 3 H+ (R00858, EC 1.8.1.2). Catalysed by sulfite reductase (NADPH) hemoprotein beta-component: RSKD131_0254.
  2-Oxo-2,3-dihydrofuran-5-acetate <=> 3-Oxoadipate. 2-Oxo-2,3-dihydrofuran-5-acetate + H2O <=> 3-Oxoadipate (R02991, EC 3.1.1.24). Catalysed by 3-oxoadipate enol-lactonase: RSKD131_0569, RSKD131_4326.
  1-Acyl-sn-glycerol 3-phosphate <=> Phosphatidate. Phosphatidate + CoA <=> 1-Acyl-sn-glycerol 3-phosphate + Acyl-CoA (R02241, EC 2.3.1.51). Catalysed by 1-acyl-sn-glycerol-3-phosphate acyltransferase: RSKD131_2093.
  2,5-Dioxopentanoate <=> 2-Oxoglutarate. 2,5-Dioxopentanoate + NADP+ + H2O <=> 2-Oxoglutarate + NADPH + H+ (R00264, EC 1.2.1.26, 1.2.1.3). Catalysed by aldehyde dehydrogenase (NAD+): RSKD131_0683, RSKD131_2692, RSKD131_2898, RSKD131_3975; 2,5-dioxopentanoate dehydrogenase: RSKD131_3190.
  (S)-1-Pyrroline-5-carboxylate <=> L-Proline. L-Proline + NAD+ <=> (S)-1-Pyrroline-5-carboxylate + NADH + H+ (R01248, EC 1.5.1.2). Catalysed by pyrroline-5-carboxylate reductase: RSKD131_3527, RSKD131_4438.
  L-Arogenate <=> L-Phenylalanine. L-Arogenate <=> L-Phenylalanine + H2O + CO2 (R00691, EC 4.2.1.51). Catalysed by prephenate dehydratase: RSKD131_2064.
  UDP-glucose <=> UDP-6-sulfoquinovose. UDP-glucose + Sulfite <=> UDP-6-sulfoquinovose + H2O (R05775, EC 3.13.1.1). Catalysed by UDP-sulfoquinovose synthase: RSKD131_0881.
  Methanol <=> Formaldehyde. Methanol + 2 Ferricytochrome cL <=> Formaldehyde + 2 Ferrocytochrome cL + 2 H+ (R01146, EC 1.1.2.10). Catalysed by lanthanide-dependent methanol dehydrogenase: RSKD131_0890.
  D-Arginine <=> 5-Guanidino-2-oxopentanoate. D-Arginine + Acceptor + H2O <=> 5-Guanidino-2-oxopentanoate + Ammonia + Reduced acceptor (R11018, EC 1.4.99.6). Catalysed by D-arginine dehydrogenase: RSKD131_3731.
  UDP-glucuronate <=> UDP-D-galacturonate (R01385, EC 5.1.3.6). Catalysed by UDP-glucuronate 4-epimerase: RSKD131_4531.
  Hexadecanoic acid <=> Palmitoyl-CoA. ATP + Hexadecanoic acid + CoA <=> AMP + Palmitoyl-CoA + Diphosphate (R01280, EC 6.2.1.3). Catalysed by long-chain-fatty-acid---CoA ligase: RSKD131_0600, RSKD131_3699.
  Ubiquinone + NADH + H+ => Ubiquinol + NAD+. Ubiquinone + NADH + H+ + 4 H+ <=> Ubiquinol + NAD+ + 4 H+ (R11945, EC 7.1.1.2). Catalysed by NADH-quinone oxidoreductase subunit A: RSKD131_0827, RSKD131_1416; NADH-quinone oxidoreductase subunit B: RSKD131_0828, RSKD131_1417; NADH-quinone oxidoreductase subunit C: RSKD131_0829; NADH-quinone oxidoreductase subunit D: RSKD131_0830; NADH-quinone oxidoreductase subunit E: RSKD131_0831, RSKD131_1419; NADH-quinone oxidoreductase subunit F: RSKD131_0833, RSKD131_1420; NADH-quinone oxidoreductase subunit G: RSKD131_0835, RSKD131_1421; NADH-quinone oxidoreductase subunit H: RSKD131_0837, RSKD131_1423; NADH-quinone oxidoreductase subunit I: RSKD131_0838, RSKD131_1424; NADH-quinone oxidoreductase subunit J: RSKD131_0840, RSKD131_1425; NADH-quinone oxidoreductase subunit K: RSKD131_0841, RSKD131_1426; NADH-quinone oxidoreductase subunit L: RSKD131_0842, RSKD131_1427; NADH-quinone oxidoreductase subunit M: RSKD131_0843, RSKD131_1428; NADH-quinone oxidoreductase subunit N: RSKD131_0844, RSKD131_1429; NADH-quinone oxidoreductase subunit C/D: RSKD131_1418.
  D-Ribose 5-phosphate <=> 5-Phospho-alpha-D-ribose 1-diphosphate. ATP + D-Ribose 5-phosphate <=> AMP + 5-Phospho-alpha-D-ribose 1-diphosphate (R01049, EC 2.7.6.1). Catalysed by ribose-phosphate pyrophosphokinase: RSKD131_0623.
  Thiosulfate <=> Sulfate. Thiosulfate + 5 H2O + 8 Ferricytochrome c <=> 2 Sulfate + 8 Ferrocytochrome c + 10 H+ (R10151). Catalysed by sulfur-oxidizing protein SoxY: RSKD131_0902.
  2-Oxoadipate <=> Glutaryl-CoA. 2-Oxoadipate + CoA + NAD+ <=> Glutaryl-CoA + CO2 + NADH + H+ (R01933, EC 1.2.1.-). Catalysed by dihydrolipoyl dehydrogenase: RSKD131_1290, RSKD131_2354; 2-oxoglutarate dehydrogenase E2 component (dihydrolipoamide succinyltransferase): RSKD131_2356.
  Malonyl-[acyl-carrier protein] + Hexadecanoyl-[acp] <=> 3-Oxostearoyl-[acp]. Hexadecanoyl-[acp] + Malonyl-[acyl-carrier protein] <=> 3-Oxostearoyl-[acp] + Acyl-carrier protein + CO2 (R07762, EC 2.3.1.179, 2.3.1.41). Catalysed by 3-oxoacyl-[acyl-carrier-protein] synthase I: RSKD131_3351, RSKD131_3634; 3-oxoacyl-[acyl-carrier-protein] synthase II: RSKD131_0779.
  3-Oxostearoyl-[acp] <=> (3R)-3-Hydroxyoctadecanoyl-[acyl-carrier protein]. 3-Oxostearoyl-[acp] + NADPH + H+ <=> (3R)-3-Hydroxyoctadecanoyl-[acyl-carrier protein] + NADP+ (R07763, EC 1.1.1.100). Catalysed by 3-oxoacyl-[acyl-carrier protein] reductase: RSKD131_0777, RSKD131_0851, RSKD131_1966, RSKD131_2928, RSKD131_3200, RSKD131_3237, RSKD131_3606.
  (3R)-3-Hydroxyoctadecanoyl-[acyl-carrier protein] <=> (2E)-Octadecenoyl-[acp]. (3R)-3-Hydroxyoctadecanoyl-[acyl-carrier protein] <=> (2E)-Octadecenoyl-[acp] + H2O (R07764, EC 2.3.1.-, 4.2.1.-). Catalysed by 3-hydroxyacyl-[acyl-carrier-protein] dehydratase: RSKD131_1030.
  (2E)-Octadecenoyl-[acp] <=> Octadecanoyl-[acyl-carrier protein]. (2E)-Octadecenoyl-[acp] + NADH + H+ <=> Octadecanoyl-[acyl-carrier protein] + NAD+ (R07765, EC 1.3.1.9). Catalysed by enoyl-[acyl-carrier protein] reductase I: RSKD131_0670, RSKD131_2655, RSKD131_3350.
  Retinol <=> Retinal. Retinol + NAD+ <=> Retinal + NADH + H+ (R02124, EC 1.1.1.1). Catalysed by S-(hydroxymethyl)glutathione dehydrogenase / alcohol dehydrogenase: RSKD131_0888.
  CoA <=> Acyl-carrier protein. CoA + Apo-[acyl-carrier protein] <=> Adenosine 3',5'-bisphosphate + Acyl-carrier protein (R01625, EC 2.7.8.7). Catalysed by holo-[acyl-carrier protein] synthase: RSKD131_3073.
  Pantetheine 4'-phosphate <=> Dephospho-CoA. Dephospho-CoA + H2O <=> Pantetheine 4'-phosphate + AMP (R03036, EC 3.6.1.9). Catalysed by nucleoside triphosphate diphosphatase: RSKD131_1229.
  Acetoacetyl-CoA <=> Acetoacetate. Succinyl-CoA + Acetoacetate <=> Succinate + Acetoacetyl-CoA (R00410, EC 2.8.3.5). Catalysed by 3-oxoacid CoA-transferase subunit A: RSKD131_0224; 3-oxoacid CoA-transferase subunit B: RSKD131_0223.
  Acetoacetyl-CoA <=> (S)-3-Hydroxybutanoyl-CoA. (S)-3-Hydroxybutanoyl-CoA + NADP+ <=> Acetoacetyl-CoA + NADPH + H+ (R01976, EC 1.1.1.157). Catalysed by 3-hydroxybutyryl-CoA dehydrogenase: RSKD131_3108.
  (S)-3-Hydroxybutanoyl-CoA <=> (R)-3-Hydroxybutanoyl-CoA (R03276, EC 5.1.2.3). Catalysed by 3-hydroxyacyl-CoA dehydrogenase / enoyl-CoA hydratase / 3-hydroxybutyryl-CoA epimerase: RSKD131_0512.
  (R)-3-Hydroxybutanoyl-CoA <=> Poly-beta-hydroxybutyrate. n (R)-3-Hydroxybutanoyl-CoA <=> Poly-beta-hydroxybutyrate + n CoA (R04254, EC 2.3.1.304). Catalysed by poly[(R)-3-hydroxyalkanoate] polymerase subunit PhaC: RSKD131_1711, RSKD131_2656.
  Poly-beta-hydroxybutyrate <=> (R)-3-((R)-3-Hydroxybutanoyloxy)butanoate. Poly-beta-hydroxybutyrate + H2O <=> Poly[(R)-3-hydroxybutanoate]x + (R)-3-((R)-3-Hydroxybutanoyloxy)butanoate (R05118, EC 3.1.1.75). Catalysed by poly(3-hydroxybutyrate) depolymerase: RSKD131_1712.
  3-Oxopropanoate <=> beta-Alanine. beta-Alanine + 2-Oxoglutarate <=> 3-Oxopropanoate + L-Glutamate (R00908, EC 2.6.1.19). Catalysed by 4-aminobutyrate aminotransferase: RSKD131_0486.
  Propanoyl-CoA <=> Propanoyl phosphate. Propanoyl-CoA + Orthophosphate <=> Propanoyl phosphate + CoA (R00921, EC 2.3.1.8). Catalysed by phosphate acetyltransferase: RSKD131_2654, RSKD131_4411.
